A KEGG organism pathway
Organism: Pseudomonas aeruginosa PA38182 (Prokaryotes > Bacteria > other Gammaproteobacteria > Pseudomonas)
Genes are placed on KEGG's reference pathway by orthology. The organism may not use every step.
Only part of this genome's gene assignments is listed here.

Reaction sequence 1 (genes listed for only part of it)
1. Triacylglycerol => 1,2-Diacyl-sn-glycerol. Triacylglycerol + H2O <=> 1,2-Diacyl-sn-glycerol + Fatty acid (R02250, EC 3.1.1.3). Catalysed by triacylglycerol lipase: lipC (BN889_05357), lipA_3 (BN889_06996).
2. 1,2-Diacyl-sn-glycerol => 1-Acylglycerol. 1,2-Diacyl-sn-glycerol + H2O <=> 1-Acylglycerol + Fatty acid (R02687, EC 3.1.1.3). Catalysed by triacylglycerol lipase: lipC, lipA_3.
3. 1-Acylglycerol => Glycerol. Reaction R01351.

Further reactions
- sn-Glycerol 3-phosphate => 1-Acyl-sn-glycerol 3-phosphate. sn-Glycerol 3-phosphate + Acyl-CoA <=> 1-Acyl-sn-glycerol 3-phosphate + CoA (R00851, EC 2.3.1.15). Catalysed by glycerol-3-phosphate O-acyltransferase: plsB (BN889_04064).
- 1-Acyl-sn-glycerol 3-phosphate => Phosphatidate. Phosphatidate + CoA <=> 1-Acyl-sn-glycerol 3-phosphate + Acyl-CoA (R02241, EC 2.3.1.51). Catalysed by 1-acyl-sn-glycerol-3-phosphate acyltransferase: lptA (BN889_00031).
- Glycerol => sn-Glycerol 3-phosphate. ATP + Glycerol <=> ADP + sn-Glycerol 3-phosphate (R00847, EC 2.7.1.30). Catalysed by glycerol kinase: BN889_01578, BN889_03959, glpK_1 (BN889_03962).
- Acyl phosphate + sn-Glycerol 3-phosphate => 1-Acyl-sn-glycerol 3-phosphate. Acyl phosphate + sn-Glycerol 3-phosphate <=> 1-Acyl-sn-glycerol 3-phosphate + Orthophosphate (R12241, EC 2.3.1.275). Catalysed by acyl phosphate:glycerol-3-phosphate acyltransferase: BN889_00673.
- 1,2-Diacyl-sn-glycerol => Phosphatidate. ATP + 1,2-Diacyl-sn-glycerol <=> ADP + Phosphatidate (R02240, EC 2.7.1.107). Catalysed by diacylglycerol kinase (ATP): dgkA (BN889_03988).
- D-Glyceraldehyde <=> D-Glycerate. D-Glyceraldehyde + NAD+ + H2O <=> D-Glycerate + NADH + H+ (R01752, EC 1.2.1.3). Catalysed by aldehyde dehydrogenase (NAD+): BN889_03191.
- D-Glycerate => 2-Phospho-D-glycerate. D-Glycerate + ATP <=> 2-Phospho-D-glycerate + ADP (R08572, EC 2.7.1.165). Catalysed by glycerate 2-kinase: BN889_01114; glycerate 2-kinase: BN889_01592.
- Glycerol <=> D-Glyceraldehyde. Glycerol + NADP+ <=> D-Glyceraldehyde + NADPH + H+ (R01041, EC 1.1.1.2). Catalysed by alcohol dehydrogenase (NADP+): BN889_02483.
- Acyl-[acyl-carrier protein] => Acyl phosphate. Acyl-[acyl-carrier protein] + Orthophosphate <=> Acyl phosphate + Acyl-carrier protein (R12240, EC 2.3.1.274). Catalysed by phosphate acyltransferase: plsX (BN889_03318).

This pathway is Glycerolipid metabolism - Pseudomonas aeruginosa PA38182.
KEGG pathway paeu00561
Class: Metabolism > Lipid metabolism
